AGORA2 Escherichia coli MP021017 2: Fatty acid synthesis
Organism: Escherichia coli MP021017 2
134 reactions and 17 genes.

1. 10-methyl-trans-undec-2-enoyl-ACPNAD+ oxidoreductase (A-specific) (EAR10M11x), EC 1.3.1.9
   10-methyl-trans-undec-2-enoyl-ACP + H+ + NADH → 10-methyl-undecanoyl-ACP + NAD+  (cytosol)
   Genes: ECMP0210172_RS08085

2. 10-methyl-undecanoyl-ACPmalonyl-[acyl-carrier-protein] C-acyltransferase (decarboxylating) (3OAS10M11), EC 2.3.1.41
   10-methyl-undecanoyl-ACP + H+ + Malonyl-[acyl-carrier protein] → 12-methyl-3-oxo-tridecanoyl-ACP + acyl carrier protein + CO2  (cytosol)
   Genes: ECMP0210172_RS06980 and ECMP0210172_RS06960

3. 12-methyl-3-oxo-tridecanoyl-ACPNADP+ oxidoreductase (3OAR12M13), EC 1.1.1.100
   12-methyl-3-oxo-tridecanoyl-ACP + H+ + NADPH ⇌ 12-methyl-3-hydroxy-tridecanoyl-ACP + NADP+  (cytosol)
   Genes: ECMP0210172_RS24850 or ECMP0210172_RS06970

4. Fatty-acyl-ACP synthase (n-C14:0ACP), reversed (FAS140ACPrev)
   acyl carrier protein + CO2 + H2O + Myristoyl-ACP (n-C14:0ACP) + 2 NADP+ → Dodecanoyl-ACP (n-C12:0ACP) + 3 H+ + Malonyl-[acyl-carrier protein] + 2 NADPH  (cytosol)

5. 3-oxoacyl-[acyl-carrier-protein] synthase (n-C14:0) (3OAS140), EC 2.3.1.41
   Dodecanoyl-ACP (n-C12:0ACP) + H+ + Malonyl-[acyl-carrier protein] → 3-Oxotetradecanoyl-[acyl-carrier protein] + acyl carrier protein + CO2  (cytosol)
   Genes: (ECMP0210172_RS06980 and ECMP0210172_RS06960) or ECMP0210172_RS14045

6. 3-oxoacyl-[acyl-carrier-protein] reductase (n-C14:0) (3OAR140), EC 1.1.1.100
   3-Oxotetradecanoyl-[acyl-carrier protein] + H+ + NADPH ⇌ (R)-3-Hydroxytetradecanoyl-[acyl-carrier protein] + NADP+  (cytosol)
   Genes: (ECMP0210172_RS06970 or ECMP0210172_RS24850) or WP_001404990.1

7. 3-hydroxyacyl-[acyl-carrier-protein] dehydratase (n-C14:0) (3HAD140), EC 4.2.1.59
   (R)-3-Hydroxytetradecanoyl-[acyl-carrier protein] → H2O + trans-Tetradec-2-enoyl-[acyl-carrier protein]  (cytosol)

8. enoyl-[acyl-carrier-protein] reductase (NADH) (n-C14:0) (EAR140x), EC 1.3.1.9
   H+ + NADH + trans-Tetradec-2-enoyl-[acyl-carrier protein] → Myristoyl-ACP (n-C14:0ACP) + NAD+  (cytosol)
   Genes: ECMP0210172_RS08085

9. 3-oxoacyl-[acyl-carrier-protein] synthase (n-C16:0) (3OAS160), EC 2.3.1.41
   H+ + Malonyl-[acyl-carrier protein] + Myristoyl-ACP (n-C14:0ACP) → 3-Oxohexadecanoyl-[acyl-carrier protein] + acyl carrier protein + CO2  (cytosol)
   Genes: (ECMP0210172_RS06980 and ECMP0210172_RS06960) or ECMP0210172_RS14045

10. 3-oxoacyl-[acyl-carrier-protein] reductase (n-C16:0) (3OAR160), EC 1.1.1.100
   3-Oxohexadecanoyl-[acyl-carrier protein] + H+ + NADPH ⇌ R-3-hydroxypalmitoyl-[acyl-carrier protein] + NADP+  (cytosol)
   Genes: (ECMP0210172_RS24850 or ECMP0210172_RS06970) or WP_001404990.1

11. 3-hydroxyacyl-[acyl-carrier-protein] dehydratase (n-C16:0) (3HAD160), EC 4.2.1.59
   R-3-hydroxypalmitoyl-[acyl-carrier protein] → H2O + trans-Hexadec-2-enoyl-[acyl-carrier protein]  (cytosol)

12. enoyl-[acyl-carrier-protein] reductase (NADH) (n-C16:0) (EAR160x), EC 1.3.1.9
   H+ + NADH + trans-Hexadec-2-enoyl-[acyl-carrier protein] → NAD+ + Palmitoyl-ACP (n-C16:0ACP)  (cytosol)
   Genes: ECMP0210172_RS08085

13. 3-oxoacyl-[acyl-carrier-protein] synthase (n-C18:0) (3OAS180), EC 2.3.1.41
   H+ + Malonyl-[acyl-carrier protein] + Palmitoyl-ACP (n-C16:0ACP) → 3-Oxooctadecanoyl-[acyl-carrier protein] + acyl carrier protein + CO2  (cytosol)
   Genes: ECMP0210172_RS06960 and ECMP0210172_RS06980

14. 3-oxoacyl-[acyl-carrier-protein] reductase (n-C18:0) (3OAR180), EC 1.1.1.100
   3-Oxooctadecanoyl-[acyl-carrier protein] + H+ + NADPH ⇌ (R)-3-Hydroxyoctadecanoyl-[acyl-carrier protein] + NADP+  (cytosol)
   Genes: ECMP0210172_RS24850 or ECMP0210172_RS06970

15. 3-hydroxyacyl-[acyl-carrier-protein] dehydratase (n-C18:0) (3HAD180), EC 4.2.1.59
   (R)-3-Hydroxyoctadecanoyl-[acyl-carrier protein] → H2O + trans-octadec-2-enoyl-[acyl-carrier protein]  (cytosol)

16. enoyl-[acyl-carrier-protein] reductase (NADH) (n-C18:0) (EAR180x), EC 1.3.1.9
   H+ + NADH + trans-octadec-2-enoyl-[acyl-carrier protein] → NAD+ + Octadecanoyl-ACP (n-C18:0ACP)  (cytosol)
   Genes: ECMP0210172_RS08085

17. 3-oxoacyl-[acyl-carrier-protein] synthase (n-C10:0) (3OAS100), EC 2.3.1.41
   H+ + Malonyl-[acyl-carrier protein] + Octanoyl-ACP (n-C8:0ACP) → 3-Oxodecanoyl-[acyl-carrier protein] + acyl carrier protein + CO2  (cytosol)
   Genes: (ECMP0210172_RS06980 and ECMP0210172_RS06960) or ECMP0210172_RS14045

18. 3-oxoacyl-[acyl-carrier-protein] reductase (n-C10:0) (3OAR100), EC 1.1.1.100
   3-Oxodecanoyl-[acyl-carrier protein] + H+ + NADPH ⇌ (R)-3-Hydroxydecanoyl-[acyl-carrier protein] + NADP+  (cytosol)
   Genes: (ECMP0210172_RS06970 or ECMP0210172_RS24850) or WP_001404990.1

19. 3-hydroxyacyl-[acyl-carrier-protein] dehydratase (n-C10:0) (3HAD100), EC 4.2.1.59
   (R)-3-Hydroxydecanoyl-[acyl-carrier protein] → H2O + trans-Dec-2-enoyl-[acyl-carrier protein]  (cytosol)

20. enoyl-[acyl-carrier-protein] reductase (NADH) (n-C10:0) (EAR100x), EC 1.3.1.9
   H+ + NADH + trans-Dec-2-enoyl-[acyl-carrier protein] → Decanoyl-ACP (n-C10:0ACP) + NAD+  (cytosol)
   Genes: ECMP0210172_RS08085

21. 3-oxoacyl-[acyl-carrier-protein] synthase (n-C12:0) (3OAS120), EC 2.3.1.41
   Decanoyl-ACP (n-C10:0ACP) + H+ + Malonyl-[acyl-carrier protein] → 3-Oxododecanoyl-[acyl-carrier protein] + acyl carrier protein + CO2  (cytosol)
   Genes: (ECMP0210172_RS06960 and ECMP0210172_RS06980) or ECMP0210172_RS14045

22. 3-oxoacyl-[acyl-carrier-protein] reductase (n-C12:0) (3OAR120), EC 1.1.1.100
   3-Oxododecanoyl-[acyl-carrier protein] + H+ + NADPH ⇌ (R)-3-Hydroxydodecanoyl-[acyl-carrier protein] + NADP+  (cytosol)
   Genes: (ECMP0210172_RS24850 or ECMP0210172_RS06970) or WP_001404990.1

23. 3-hydroxyacyl-[acyl-carrier-protein] dehydratase (n-C12:0) (3HAD120), EC 4.2.1.59
   (R)-3-Hydroxydodecanoyl-[acyl-carrier protein] → H2O + trans-Dodec-2-enoyl-[acyl-carrier protein]  (cytosol)

24. enoyl-[acyl-carrier-protein] reductase (NADH) (n-C12:0) (EAR120x), EC 1.3.1.9
   H+ + NADH + trans-Dodec-2-enoyl-[acyl-carrier protein] → Dodecanoyl-ACP (n-C12:0ACP) + NAD+  (cytosol)
   Genes: ECMP0210172_RS08085

25. 10-methyl-dodecanoyl-ACPmalonyl-[acyl-carrier-protein] C-acyltransferase (decarboxylating) (3OAS10M12), EC 2.3.1.41
   10-methyl-dodecanoyl-ACP + H+ + Malonyl-[acyl-carrier protein] → 12-methyl-3-oxo-tetra-decanoyl-ACP + acyl carrier protein + CO2  (cytosol)
   Genes: ECMP0210172_RS06980 and ECMP0210172_RS06960

26. 12-methyl-3-oxo-tetra-decanoyl-ACPNADP+ oxidoreductase (3OAR12M14), EC 1.1.1.100
   12-methyl-3-oxo-tetra-decanoyl-ACP + H+ + NADPH ⇌ 12-methyl-3-hydroxy-tetra-decanoyl-ACP + NADP+  (cytosol)
   Genes: ECMP0210172_RS24850 or ECMP0210172_RS06970

27. 12-methyl-3-hydroxy-tetra-decanoyl-ACP hydro-lyase (3HAD12M14), EC 4.2.1.59
   12-methyl-3-hydroxy-tetra-decanoyl-ACP → 12-methyl-trans-tetra-dec-2-enoyl-ACP + H2O  (cytosol)

28. 12-methyl-trans-tetra-dec-2-enoyl-ACPNAD+ oxidoreductase (A-specific) (EAR12M14x), EC 1.3.1.9
   12-methyl-trans-tetra-dec-2-enoyl-ACP + H+ + NADH → 12-methyl-tetra-decanoyl-ACP + NAD+  (cytosol)
   Genes: ECMP0210172_RS08085

29. 12-methyl-tetra-decanoyl-ACPmalonyl-[acyl-carrier-protein] C-acyltransferase (decarboxylating) (3OAS12M14), EC 2.3.1.41
   12-methyl-tetra-decanoyl-ACP + H+ + Malonyl-[acyl-carrier protein] → 14-methyl-3-oxo-hexa-decanoyl-ACP + acyl carrier protein + CO2  (cytosol)
   Genes: ECMP0210172_RS06980 and ECMP0210172_RS06960

30. 14-methyl-3-oxo-hexa-decanoyl-ACPNADP+ oxidoreductase (3OAR14M16), EC 1.1.1.100
   14-methyl-3-oxo-hexa-decanoyl-ACP + H+ + NADPH ⇌ 14-methyl-3-hydroxy-hexa-decanoyl-ACP + NADP+  (cytosol)
   Genes: ECMP0210172_RS06970 or ECMP0210172_RS24850

31. 14-methyl-3-hydroxy-hexa-decanoyl-ACP hydro-lyase (3HAD14M16), EC 4.2.1.59
   14-methyl-3-hydroxy-hexa-decanoyl-ACP → 14-methyl-trans-hexa-dec-2-enoyl-ACP + H2O  (cytosol)

32. 14-methyl-trans-hexa-dec-2-enoyl-ACPNAD+ oxidoreductase (A-specific) (EAR14M16x), EC 1.3.1.9
   14-methyl-trans-hexa-dec-2-enoyl-ACP + H+ + NADH → 14-methyl-hexa-decanoyl-ACP + NAD+  (cytosol)
   Genes: ECMP0210172_RS08085

33. 11-methyl-dodecanoyl-ACPmalonyl-[acyl-carrier-protein] C-acyltransferase (decarboxylating) (3OAS11M12), EC 2.3.1.41
   11-methyl-dodecanoyl-ACP + H+ + Malonyl-[acyl-carrier protein] → 13-methyl-3-oxo-tetra-decanoyl-ACP + acyl carrier protein + CO2  (cytosol)
   Genes: ECMP0210172_RS06960 and ECMP0210172_RS06980

34. 13-methyl-3-oxo-tetra-decanoyl-ACPNADP+ oxidoreductase (3OAR13M14), EC 1.1.1.100
   13-methyl-3-oxo-tetra-decanoyl-ACP + H+ + NADPH ⇌ 13-methyl-3-hydroxy-tetra-decanoyl-ACP + NADP+  (cytosol)
   Genes: ECMP0210172_RS24850 or ECMP0210172_RS06970

35. 13-methyl-3-hydroxy-tetra-decanoyl-ACP hydro-lyase (3HAD13M14), EC 4.2.1.59
   13-methyl-3-hydroxy-tetra-decanoyl-ACP → 13-methyl-trans-tetra-dec-2-enoyl-ACP + H2O  (cytosol)

36. 13-methyl-trans-tetra-dec-2-enoyl-ACPNAD+ oxidoreductase (A-specific) (EAR13M14x), EC 1.3.1.9
   13-methyl-trans-tetra-dec-2-enoyl-ACP + H+ + NADH → 13-methyl-tetra-decanoyl-ACP + NAD+  (cytosol)
   Genes: ECMP0210172_RS08085

37. 13-methyl-tetra-decanoyl-ACPmalonyl-[acyl-carrier-protein] C-acyltransferase (decarboxylating) (3OAS13M14), EC 2.3.1.41
   13-methyl-tetra-decanoyl-ACP + H+ + Malonyl-[acyl-carrier protein] → 15-methyl-3-oxo-hexa-decanoyl-ACP + acyl carrier protein + CO2  (cytosol)
   Genes: ECMP0210172_RS06960 and ECMP0210172_RS06980

38. 15-methyl-3-oxo-hexa-decanoyl-ACPNADP+ oxidoreductase (3OAR15M16), EC 1.1.1.100
   15-methyl-3-oxo-hexa-decanoyl-ACP + H+ + NADPH ⇌ 15-methyl-3-hydroxy-hexa-decanoyl-ACP + NADP+  (cytosol)
   Genes: ECMP0210172_RS06970 or ECMP0210172_RS24850

39. 15-methyl-3-hydroxy-hexa-decanoyl-ACP hydro-lyase (3HAD15M16), EC 4.2.1.59
   15-methyl-3-hydroxy-hexa-decanoyl-ACP → 15-methyl-trans-hexa-dec-2-enoyl-ACP + H2O  (cytosol)

40. 15-methyl-trans-hexa-dec-2-enoyl-ACPNAD+ oxidoreductase (A-specific) (EAR15M16x), EC 1.3.1.9
   15-methyl-trans-hexa-dec-2-enoyl-ACP + H+ + NADH → 15-methyl-hexa-decanoyl-ACP + NAD+  (cytosol)
   Genes: ECMP0210172_RS08085

41. 12-methyl-tridecanoyl-ACPmalonyl-[acyl-carrier-protein] C-acyltransferase (decarboxylating) (3OAS12M13), EC 2.3.1.41
   12-methyl-tridecanoyl-ACP + H+ + Malonyl-[acyl-carrier protein] → 14-methyl-3-oxo-pentadecanoyl-ACP + acyl carrier protein + CO2  (cytosol)
   Genes: ECMP0210172_RS06960 and ECMP0210172_RS06980

42. 14-methyl-3-oxo-pentadecanoyl-ACPNADP+ oxidoreductase (3OAR14M15), EC 1.1.1.100
   14-methyl-3-oxo-pentadecanoyl-ACP + H+ + NADPH ⇌ 14-methyl-3-hydroxy-pentadecanoyl-ACP + NADP+  (cytosol)
   Genes: ECMP0210172_RS06970 or ECMP0210172_RS24850

43. 2-methylpropionyl-ACPmalonyl-[acyl-carrier-protein] C-acyltransferase (decarboxylating) (3OAS2M3), EC 2.3.1.41
   2-methylpropionyl-ACP,isobutyryl-ACP + H+ + Malonyl-[acyl-carrier protein] → 4-methyl-3-oxo-pentanoyl-ACP + acyl carrier protein + CO2  (cytosol)
   Genes: ECMP0210172_RS06980 and ECMP0210172_RS06960

44. 4-methyl-3-oxo-pentanoyl-ACPNADP+ oxidoreductase (3OAR4M5), EC 1.1.1.100
   4-methyl-3-oxo-pentanoyl-ACP + H+ + NADPH ⇌ 4-methyl-3-hydroxy-pentanoyl-ACP + NADP+  (cytosol)
   Genes: ECMP0210172_RS06970 or ECMP0210172_RS24850

45. 3-methylbutanoyl-ACPmalonyl-[acyl-carrier-protein] C-acyltransferase (decarboxylating) (3OAS3M4), EC 2.3.1.41
   3-methylbutanoyl-ACP,isovaleryl-ACP + H+ + Malonyl-[acyl-carrier protein] → 5-methyl-3-oxo-hexanoyl-ACP + acyl carrier protein + CO2  (cytosol)
   Genes: ECMP0210172_RS06960 and ECMP0210172_RS06980

46. 5-methyl-3-oxo-hexanoyl-ACPNADP+ oxidoreductase (3OAR5M6), EC 1.1.1.100
   5-methyl-3-oxo-hexanoyl-ACP + H+ + NADPH ⇌ 5-methyl-3-hydroxy-hexanoyl-ACP + NADP+  (cytosol)
   Genes: ECMP0210172_RS06970 or ECMP0210172_RS24850

47. 5-methyl-3-hydroxy-hexanoyl-ACP hydro-lyase (3HAD5M6), EC 4.2.1.59
   5-methyl-3-hydroxy-hexanoyl-ACP → 5-methyl-trans-hex-2-enoyl-ACP + H2O  (cytosol)

48. 5-methyl-trans-hex-2-enoyl-ACPNAD+ oxidoreductase (A-specific) (EAR5M6x), EC 1.3.1.9
   5-methyl-trans-hex-2-enoyl-ACP + H+ + NADH → 5-methyl-hexanoyl-ACP + NAD+  (cytosol)
   Genes: ECMP0210172_RS08085

49. 5-methyl-hexanoyl-ACPmalonyl-[acyl-carrier-protein] C-acyltransferase (decarboxylating) (3OAS5M6), EC 2.3.1.41
   5-methyl-hexanoyl-ACP + H+ + Malonyl-[acyl-carrier protein] → 7-methyl-3-oxo-octanoyl-ACP + acyl carrier protein + CO2  (cytosol)
   Genes: ECMP0210172_RS06960 and ECMP0210172_RS06980

50. 7-methyl-3-oxo-octanoyl-ACPNADP+ oxidoreductase (3OAR7M8), EC 1.1.1.100
   7-methyl-3-oxo-octanoyl-ACP + H+ + NADPH ⇌ 7-methyl-3-hydroxy-octanoyl-ACP + NADP+  (cytosol)
   Genes: ECMP0210172_RS24850 or ECMP0210172_RS06970

51. 7-methyl-3-hydroxy-octanoyl-ACP hydro-lyase (3HAD7M8), EC 4.2.1.59
   7-methyl-3-hydroxy-octanoyl-ACP → 7-methyl-trans-oct-2-enoyl-ACP + H2O  (cytosol)

52. 7-methyl-trans-oct-2-enoyl-ACPNAD+ oxidoreductase (A-specific) (EAR7M8x), EC 1.3.1.9
   7-methyl-trans-oct-2-enoyl-ACP + H+ + NADH → 7-methyl-octanoyl-ACP + NAD+  (cytosol)
   Genes: ECMP0210172_RS08085

53. 7-methyl-octanoyl-ACPmalonyl-[acyl-carrier-protein] C-acyltransferase (decarboxylating) (3OAS7M8), EC 2.3.1.41
   7-methyl-octanoyl-ACP + H+ + Malonyl-[acyl-carrier protein] → 9-methyl-3-oxo-decanoyl-ACP + acyl carrier protein + CO2  (cytosol)
   Genes: ECMP0210172_RS06960 and ECMP0210172_RS06980

54. 9-methyl-3-oxo-decanoyl-ACPNADP+ oxidoreductase (3OAR9M10), EC 1.1.1.100
   9-methyl-3-oxo-decanoyl-ACP + H+ + NADPH ⇌ 9-methyl-3-hydroxy-decanoyl-ACP + NADP+  (cytosol)
   Genes: ECMP0210172_RS24850 or ECMP0210172_RS06970

55. 9-methyl-3-hydroxy-decanoyl-ACP hydro-lyase (3HAD9M10), EC 4.2.1.59
   9-methyl-3-hydroxy-decanoyl-ACP → 9-methyl-trans-dec-2-enoyl-ACP + H2O  (cytosol)

56. 9-methyl-trans-dec-2-enoyl-ACPNAD+ oxidoreductase (A-specific) (EAR9M10x), EC 1.3.1.9
   9-methyl-trans-dec-2-enoyl-ACP + H+ + NADH → 9-methyl-decanoyl-ACP + NAD+  (cytosol)
   Genes: ECMP0210172_RS08085

57. 9-methyl-decanoyl-ACPmalonyl-[acyl-carrier-protein] C-acyltransferase (decarboxylating) (3OAS9M10), EC 2.3.1.41
   9-methyl-decanoyl-ACP + H+ + Malonyl-[acyl-carrier protein] → 11-methyl-3-oxo-dodecanoyl-ACP + acyl carrier protein + CO2  (cytosol)
   Genes: ECMP0210172_RS06960 and ECMP0210172_RS06980

58. 11-methyl-3-oxo-dodecanoyl-ACPNADP+ oxidoreductase (3OAR11M12), EC 1.1.1.100
   11-methyl-3-oxo-dodecanoyl-ACP + H+ + NADPH ⇌ 11-methyl-3-hydroxy-dodecanoyl-ACP + NADP+  (cytosol)
   Genes: ECMP0210172_RS06970 or ECMP0210172_RS24850

59. 11-methyl-3-hydroxy-dodecanoyl-ACP hydro-lyase (3HAD11M12), EC 4.2.1.59
   11-methyl-3-hydroxy-dodecanoyl-ACP → 11-methyl-trans-dodec-2-enoyl-ACP + H2O  (cytosol)

60. 11-methyl-trans-dodec-2-enoyl-ACPNAD+ oxidoreductase (A-specific) (EAR11M12x), EC 1.3.1.9
   11-methyl-trans-dodec-2-enoyl-ACP + H+ + NADH → 11-methyl-dodecanoyl-ACP + NAD+  (cytosol)
   Genes: ECMP0210172_RS08085

61. 4-methyl-3-oxo-hexanoyl-ACPmalonyl-[acyl-carrier-protein] C-acyltransferase (decarboxylating) (3OAS4M3O6), EC 2.3.1.41
   2-methylbutanoyl-ACP,2-methylbutyryl-ACP + H+ + Malonyl-[acyl-carrier protein] → 4-methyl-3-oxo-hexanoyl-ACP + acyl carrier protein + CO2  (cytosol)
   Genes: ECMP0210172_RS06960 and ECMP0210172_RS06980

62. 4-methyl-3-oxo-hexanoyl-ACPNADP+ oxidoreductase (3OAR4M6), EC 1.1.1.100
   4-methyl-3-oxo-hexanoyl-ACP + H+ + NADPH ⇌ 4-methyl-3-hydroxy-hexanoyl-ACP + NADP+  (cytosol)
   Genes: ECMP0210172_RS24850 or ECMP0210172_RS06970

63. 4-methyl-3-hydroxy-hexanoyl-ACP hydro-lyase (3HAD4M6), EC 4.2.1.59
   4-methyl-3-hydroxy-hexanoyl-ACP → 4-methyl-trans-hex-2-enoyl-ACP + H2O  (cytosol)

64. 4-methyl-trans-hex-2-enoyl-ACPNAD+ oxidoreductase (A-specific) (EAR4M6x), EC 1.3.1.9
   4-methyl-trans-hex-2-enoyl-ACP + H+ + NADH → 4-methyl-hexanoyl-ACP + NAD+  (cytosol)
   Genes: ECMP0210172_RS08085

65. 4-methyl-hexanoyl-ACPmalonyl-[acyl-carrier-protein] C-acyltransferase (decarboxylating) (3OAS4M6), EC 2.3.1.41
   4-methyl-hexanoyl-ACP + H+ + Malonyl-[acyl-carrier protein] → 6-methyl-3-oxo-octanoyl-ACP + acyl carrier protein + CO2  (cytosol)
   Genes: ECMP0210172_RS06980 and ECMP0210172_RS06960

66. 6-methyl-3-oxo-octanoyl-ACPNADP+ oxidoreductase (3OAR6M8), EC 1.1.1.100
   6-methyl-3-oxo-octanoyl-ACP + H+ + NADPH ⇌ 6-methyl-3-hydroxy-octanoyl-ACP + NADP+  (cytosol)
   Genes: ECMP0210172_RS24850 or ECMP0210172_RS06970

67. 6-methyl-3-hydroxy-octanoyl-ACP hydro-lyase (3HAD6M8), EC 4.2.1.59
   6-methyl-3-hydroxy-octanoyl-ACP → 6-methyl-trans-oct-2-enoyl-ACP + H2O  (cytosol)

68. 6-methyl-trans-oct-2-enoyl-ACPNAD+ oxidoreductase (A-specific) (EAR6M8x), EC 1.3.1.9
   6-methyl-trans-oct-2-enoyl-ACP + H+ + NADH → 6-methyl-octanoyl-ACP + NAD+  (cytosol)
   Genes: ECMP0210172_RS08085

69. 6-methyl-octanoyl-ACPmalonyl-[acyl-carrier-protein] C-acyltransferase (decarboxylating) (3OAS6M8), EC 2.3.1.41
   6-methyl-octanoyl-ACP + H+ + Malonyl-[acyl-carrier protein] → 8-methyl-3-oxo-decanoyl-ACP + acyl carrier protein + CO2  (cytosol)
   Genes: ECMP0210172_RS06980 and ECMP0210172_RS06960

70. 8-methyl-3-oxo-decanoyl-ACPNADP+ oxidoreductase (3OAR8M10), EC 1.1.1.100
   8-methyl-3-oxo-decanoyl-ACP + H+ + NADPH ⇌ 8-methyl-3-hydroxy-decanoyl-ACP + NADP+  (cytosol)
   Genes: ECMP0210172_RS06970 or ECMP0210172_RS24850

71. 8-methyl-3-hydroxy-decanoyl-ACP hydro-lyase (3HAD8M10), EC 4.2.1.59
   8-methyl-3-hydroxy-decanoyl-ACP → 8-methyl-trans-dec-2-enoyl-ACP + H2O  (cytosol)

72. 8-methyl-trans-dec-2-enoyl-ACPNAD+ oxidoreductase (A-specific) (EAR8M10x), EC 1.3.1.9
   8-methyl-trans-dec-2-enoyl-ACP + H+ + NADH → 8-methyl-decanoyl-ACP + NAD+  (cytosol)
   Genes: ECMP0210172_RS08085

73. 8-methyl-decanoyl-ACPmalonyl-[acyl-carrier-protein] C-acyltransferase (decarboxylating) (3OAS8M10), EC 2.3.1.41
   8-methyl-decanoyl-ACP + H+ + Malonyl-[acyl-carrier protein] → 10-methyl-3-oxo-dodecanoyl-ACP + acyl carrier protein + CO2  (cytosol)
   Genes: ECMP0210172_RS06980 and ECMP0210172_RS06960

74. 10-methyl-3-oxo-dodecanoyl-ACPNADP+ oxidoreductase (3OAR10M12), EC 1.1.1.100
   10-methyl-3-oxo-dodecanoyl-ACP + H+ + NADPH ⇌ 10-methyl-3-hydroxy-dodecanoyl-ACP + NADP+  (cytosol)
   Genes: ECMP0210172_RS24850 or ECMP0210172_RS06970

75. 10-methyl-3-hydroxy-dodecanoyl-ACP hydro-lyase (3HAD10M12), EC 4.2.1.59
   10-methyl-3-hydroxy-dodecanoyl-ACP → 10-methyl-trans-dodec-2-enoyl-ACP + H2O  (cytosol)

76. 10-methyl-trans-dodec-2-enoyl-ACPNAD+ oxidoreductase (A-specific) (EAR10M12x), EC 1.3.1.9
   10-methyl-trans-dodec-2-enoyl-ACP + H+ + NADH → 10-methyl-dodecanoyl-ACP + NAD+  (cytosol)
   Genes: ECMP0210172_RS08085

77. 4-methyl-pentanoyl-ACPmalonyl-[acyl-carrier-protein] C-acyltransferase (decarboxylating) (3OAS4M5), EC 2.3.1.41
   4-methyl-pentanoyl-ACP + H+ + Malonyl-[acyl-carrier protein] → 6-methyl-3-oxo-heptanoyl-ACP + acyl carrier protein + CO2  (cytosol)
   Genes: ECMP0210172_RS06960 and ECMP0210172_RS06980

78. 6-methyl-3-oxo-heptanoyl-ACPNADP+ oxidoreductase (3OAR6M7), EC 1.1.1.100
   6-methyl-3-oxo-heptanoyl-ACP + H+ + NADPH ⇌ 6-methyl-3-hydroxy-heptanoyl-ACP + NADP+  (cytosol)
   Genes: ECMP0210172_RS06970 or ECMP0210172_RS24850

79. 3-oxoacyl-[acyl-carrier-protein] synthase (n-C6:0) (3OAS60), EC 2.3.1.41
   Butyryl-ACP (n-C4:0ACP) + H+ + Malonyl-[acyl-carrier protein] → 3-Oxohexanoyl-[acyl-carrier protein] + acyl carrier protein + CO2  (cytosol)
   Genes: (ECMP0210172_RS06960 and ECMP0210172_RS06980) or ECMP0210172_RS14045

80. 3-oxoacyl-[acyl-carrier-protein] reductase (n-C6:0) (3OAR60), EC 1.1.1.100
   3-Oxohexanoyl-[acyl-carrier protein] + H+ + NADPH ⇌ (R)-3-Hydroxyhexanoyl-[acyl-carrier protein] + NADP+  (cytosol)
   Genes: (ECMP0210172_RS24850 or ECMP0210172_RS06970) or WP_001404990.1

81. 3-hydroxyacyl-[acyl-carrier-protein] dehydratase (n-C6:0) (3HAD60), EC 4.2.1.59
   (R)-3-Hydroxyhexanoyl-[acyl-carrier protein] → H2O + trans-Hex-2-enoyl-[acyl-carrier protein]  (cytosol)

82. enoyl-[acyl-carrier-protein] reductase (NADH) (n-C6:0) (EAR60x), EC 1.3.1.9
   H+ + NADH + trans-Hex-2-enoyl-[acyl-carrier protein] → Hexanoyl-ACP (n-C6:0ACP) + NAD+  (cytosol)
   Genes: ECMP0210172_RS08085

83. 3-oxoacyl-[acyl-carrier-protein] synthase (n-C8:0) (3OAS80), EC 2.3.1.41
   H+ + Hexanoyl-ACP (n-C6:0ACP) + Malonyl-[acyl-carrier protein] → 3-Oxooctanoyl-[acyl-carrier protein] + acyl carrier protein + CO2  (cytosol)
   Genes: (ECMP0210172_RS06980 and ECMP0210172_RS06960) or ECMP0210172_RS14045

84. 3-oxoacyl-[acyl-carrier-protein] reductase (n-C8:0) (3OAR80), EC 1.1.1.100
   3-Oxooctanoyl-[acyl-carrier protein] + H+ + NADPH ⇌ (R)-3-Hydroxyoctanoyl-[acyl-carrier protein] + NADP+  (cytosol)
   Genes: (ECMP0210172_RS24850 or ECMP0210172_RS06970) or WP_001404990.1

85. 3-hydroxyacyl-[acyl-carrier-protein] dehydratase (n-C8:0) (3HAD80), EC 4.2.1.59
   (R)-3-Hydroxyoctanoyl-[acyl-carrier protein] → H2O + trans-Oct-2-enoyl-[acyl-carrier protein]  (cytosol)

86. enoyl-[acyl-carrier-protein] reductase (NADH) (n-C8:0) (EAR80x), EC 1.3.1.9
   H+ + NADH + trans-Oct-2-enoyl-[acyl-carrier protein] → NAD+ + Octanoyl-ACP (n-C8:0ACP)  (cytosol)
   Genes: ECMP0210172_RS08085

87. 6-methyl-heptanoyl-ACPmalonyl-[acyl-carrier-protein] C-acyltransferase (decarboxylating) (3OAS6M7), EC 2.3.1.41
   6-methyl-heptanoyl-ACP + H+ + Malonyl-[acyl-carrier protein] → 8-methyl-3-oxo-nonanoyl-ACP + acyl carrier protein + CO2  (cytosol)
   Genes: ECMP0210172_RS06960 and ECMP0210172_RS06980

88. 8-methyl-3-oxo-nonanoyl-ACPNADP+ oxidoreductase (3OAR8M9), EC 1.1.1.100
   8-methyl-3-oxo-nonanoyl-ACP + H+ + NADPH ⇌ 8-methyl-3-hydroxy-nonanoyl-ACP + NADP+  (cytosol)
   Genes: ECMP0210172_RS24850 or ECMP0210172_RS06970

89. 8-methyl-nonanoyl-ACPmalonyl-[acyl-carrier-protein] C-acyltransferase (decarboxylating) (3OAS8M9), EC 2.3.1.41
   8-methyl-nonanoyl-ACP + H+ + Malonyl-[acyl-carrier protein] → 10-methyl-3-oxo-undecanoyl-ACP + acyl carrier protein + CO2  (cytosol)
   Genes: ECMP0210172_RS06980 and ECMP0210172_RS06960

90. 10-methyl-3-oxo-undecanoyl-ACPNADP+ oxidoreductase (3OAR10M11), EC 1.1.1.100
   10-methyl-3-oxo-undecanoyl-ACP + H+ + NADPH ⇌ 10-methyl-3-hydroxy-undecanoyl-ACP + NADP+  (cytosol)
   Genes: ECMP0210172_RS24850 or ECMP0210172_RS06970

91. beta-ketoacyl-ACP synthase (KAS14), EC 2.3.1.41
   Acetyl-ACP + H+ + Malonyl-[acyl-carrier protein] → acyl carrier protein + Acetoacetyl-ACP + CO2  (cytosol)
   Genes: (ECMP0210172_RS06980 and ECMP0210172_RS06960) or ECMP0210172_RS14045

92. 3-oxoacyl-[acyl-carrier-protein] reductase (n-C4:0) (3OAR40), EC 1.1.1.100
   Acetoacetyl-ACP + H+ + NADPH ⇌ (3R)-3-Hydroxyacyl-[acyl-carrier protein] + NADP+  (cytosol)
   Genes: (ECMP0210172_RS24850 or ECMP0210172_RS06970) or WP_001404990.1

93. 3-hydroxyacyl-[acyl-carrier-protein] dehydratase (n-C4:0) (3HAD40), EC 4.2.1.59
   (3R)-3-Hydroxyacyl-[acyl-carrier protein] → But-2-enoyl-[acyl-carrier protein] + H2O  (cytosol)

94. enoyl-[acyl-carrier-protein] reductase (NADH) (n-C4:0) (EAR40x), EC 1.3.1.9
   But-2-enoyl-[acyl-carrier protein] + H+ + NADH → Butyryl-ACP (n-C4:0ACP) + NAD+  (cytosol)
   Genes: ECMP0210172_RS08085

95. 12-methyl-trans-tridec-2-enoyl-ACPNAD+ oxidoreductase (A-specific) (EAR12M13x), EC 1.3.1.9
   12-methyl-trans-tridec-2-enoyl-ACP + H+ + NADH → 12-methyl-tridecanoyl-ACP + NAD+  (cytosol)
   Genes: ECMP0210172_RS08085

96. 14-methyl-trans-pentadec-2-enoyl-ACPNAD+ oxidoreductase (A-specific) (EAR14M15x), EC 1.3.1.9
   14-methyl-trans-pentadec-2-enoyl-ACP + H+ + NADH → 14-methyl-pentadecanoyl-ACP + NAD+  (cytosol)
   Genes: ECMP0210172_RS08085

97. 4-methyl-trans-pent-2-enoyl-ACPNAD+ oxidoreductase (A-specific) (EAR4M5x), EC 1.3.1.9
   4-methyl-trans-pent-2-enoyl-ACP + H+ + NADH → 4-methyl-pentanoyl-ACP + NAD+  (cytosol)
   Genes: ECMP0210172_RS08085

98. 6-methyl-trans-hept-2-enoyl-ACPNAD+ oxidoreductase (A-specific) (EAR6M7x), EC 1.3.1.9
   6-methyl-trans-hept-2-enoyl-ACP + H+ + NADH → 6-methyl-heptanoyl-ACP + NAD+  (cytosol)
   Genes: ECMP0210172_RS08085

99. 8-methyl-trans-non-2-enoyl-ACPNAD+ oxidoreductase (A-specific) (EAR8M9x), EC 1.3.1.9
   8-methyl-trans-non-2-enoyl-ACP + H+ + NADH → 8-methyl-nonanoyl-ACP + NAD+  (cytosol)
   Genes: ECMP0210172_RS08085

100. 3-hydroxyacyl-CoA dehydratase (3-hydroxyisobutyryl-CoA) (ECOAH12), EC 4.2.1.17
   2-Methylprop-2-enoyl-CoA + H2O → (S)-3-Hydroxyisobutyryl-CoA  (cytosol)
   Genes: ECMP0210172_RS14145 or ECMP0210172_RS22925

101. 3-hydroxyacyl-CoA ((R)-3-hydroxybutanoyl-CoA) (ECOAH1R), EC 4.2.1.55
   (R)-3-hydroxybutanoyl-CoA(4-) ⇌ crotonoyl-CoA(4-) + H2O  (cytosol)
   Genes: ECMP0210172_RS24840

102. 3-hydroxyacyl-CoA dehydratase (3-hydroxybutanoyl-CoA) (ECOAH1), EC 4.2.1.17
   (S)-3-hydroxybutanoyl-CoA(4-) ⇌ crotonoyl-CoA(4-) + H2O  (cytosol)
   Genes: ECMP0210172_RS14145 or ECMP0210172_RS22925

103. 2-Methylprop-2-enoyl-CoA (2-Methylbut-2-enoyl-CoA) (ECOAH9), EC 4.2.1.17
   2-methylcrotonoyl-CoA(4-) + H2O ⇌ (2S,3S)-3-hydroxy-2-methylbutanoyl-CoA(4-)  (cytosol)
   Genes: ECMP0210172_RS22925 or ECMP0210172_RS14145

104. 3-hydroxyacyl-CoA dehydrogenase (2-Methylacetoacetyl-CoA) (HACD9), EC 1.1.1.35
   (2S,3S)-3-hydroxy-2-methylbutanoyl-CoA(4-) + NAD+ ⇌ 2-methylacetoacetyl-CoA(4-) + H+ + NADH  (cytosol)
   Genes: ((ECMP0210172_RS14145 or ECMP0210172_RS22925) and unknown gene) or (ECMP0210172_RS22925 or ECMP0210172_RS14145)

105. Fatty-Acid- Coenzyme A Ligase (Tetradecanoate) (FACOAL140i), EC 6.2.1.3
   ATP + CoA + tetradecanoate (n-C14:0) → AMP + Diphosphate + Tetradecanoyl-CoA (n-C14:0CoA)  (cytosol)
   Genes: ECMP0210172_RS18225 or ECMP0210172_RS18230 or WP_032194537.1 or ECMP0210172_RS11140

106. C160 Fatty Acid Activation (FACOAL160i), EC 6.2.1.3
   ATP + CoA + Hexadecanoate (n-C16:0) → AMP + Palmitoyl-CoA (n-C16:0CoA) + Diphosphate  (cytosol)
   Genes: ECMP0210172_RS18230 or WP_032194537.1 or ECMP0210172_RS18225 or ECMP0210172_RS11140

107. Fatty-Acid- Coenzyme A Ligase (Hexadecenoate) (FACOAL161)
   ATP + CoA + Hexadecenoate (n-C16:1) ⇌ AMP + Hexadecenoyl-CoA (n-C16:1CoA) + Diphosphate  (cytosol)
   Genes: WP_032194537.1 or ECMP0210172_RS18230 or ECMP0210172_RS18225 or ECMP0210172_RS11140

108. C180 Fatty Acid Activation (FACOAL180i), EC 6.2.1.3
   ATP + CoA + octadecanoate (n-C18:0) → AMP + Diphosphate + Stearoyl-CoA (n-C18:0CoA)  (cytosol)
   Genes: ECMP0210172_RS11140 or ECMP0210172_RS18225 or ECMP0210172_RS18230 or WP_032194537.1

109. C181 Fatty Acid Activation (FACOAL181i), EC 6.2.1.3
   ATP + CoA + octadecenoate (n-C18:1) → AMP + Octadecenoyl-CoA (n-C18:1CoA) + Diphosphate  (cytosol)
   Genes: ECMP0210172_RS11140 or ECMP0210172_RS18225 or ECMP0210172_RS18230 or WP_032194537.1

110. fatty-acid--CoA ligase (ANTEISO15) (FACOALAI15), EC 6.2.1.3
   ATP + CoA + Fatty acid (Anteiso-C15:0) ⇌ fa4coa,Anteiso-C15:0 CoA Anteisopentadecanoyl-CoA + AMP + Diphosphate  (cytosol)
   Genes: ECMP0210172_RS11140 or WP_032194537.1 or ECMP0210172_RS18230 or ECMP0210172_RS18225

111. fatty-acid--CoA ligase (ANTEISO17) (FACOALAI17), EC 6.2.1.3
   ATP + CoA + Fatty acid (Anteiso-C17:0) ⇌ fa12coa,Anteiso-C17:0 CoA Anteisoheptadecanoyl-CoA + AMP + Diphosphate  (cytosol)
   Genes: ECMP0210172_RS11140 or ECMP0210172_RS18225 or WP_032194537.1 or ECMP0210172_RS18230

112. fatty-acid--CoA ligase (ISO14) (FACOALI14), EC 6.2.1.3
   ATP + CoA + Fatty acid (Iso-C14:0) ⇌ AMP + fa1coa,Iso-C14:0 CoA Isotetradecanoyl-CoA + Diphosphate  (cytosol)
   Genes: ECMP0210172_RS18225 or ECMP0210172_RS18230 or WP_032194537.1 or ECMP0210172_RS11140

113. fatty-acid--CoA ligase (ISO15) (FACOALI15), EC 6.2.1.3
   ATP + CoA + Fatty acid (Iso-C15:0) ⇌ AMP + fa3coa,Iso-C15:0 CoA Isopentadecanoyl-CoA + Diphosphate  (cytosol)
   Genes: ECMP0210172_RS18230 or WP_032194537.1 or ECMP0210172_RS18225 or ECMP0210172_RS11140

114. fatty-acid--CoA ligase (ISO16) (FACOALI16), EC 6.2.1.3
   ATP + CoA + Fatty acid (iso-C16:0) ⇌ AMP + fa6coa,Iso-C16:0 CoA Isohexadecanoyl-CoA + Diphosphate  (cytosol)
   Genes: ECMP0210172_RS18230 or WP_032194537.1 or ECMP0210172_RS18225 or ECMP0210172_RS11140

115. fatty-acid--CoA ligase (ISO17) (FACOALI17), EC 6.2.1.3
   ATP + CoA + Fatty acid (Iso-C17:0) ⇌ AMP + fa11coa, Iso-C17:0 CoA Isoheptadecanoyl-CoA + Diphosphate  (cytosol)
   Genes: ECMP0210172_RS18225 or WP_032194537.1 or ECMP0210172_RS18230 or ECMP0210172_RS11140

116. 3-hydroxyacyl-CoA dehydrogenase (acetoacetyl-CoA) (HACD1), EC 1.1.1.35
   Acetoacetyl-CoA + H+ + NADH ⇌ (S)-3-hydroxybutanoyl-CoA(4-) + NAD+  (cytosol)
   Genes: ((ECMP0210172_RS14145 or ECMP0210172_RS22925) and unknown gene) or (ECMP0210172_RS22925 or ECMP0210172_RS14145)

117. 3-hydroxyacyl-CoA dehydrogenase (3-oxohexanoyl-CoA) (HACD2), EC 1.1.1.35
   3-Oxohexanoyl-CoA + H+ + NADH ⇌ (S)-3-Hydroxyhexanoyl-CoA + NAD+  (cytosol)
   Genes: ((ECMP0210172_RS14145 or ECMP0210172_RS22925) and unknown gene) or (ECMP0210172_RS14145 or ECMP0210172_RS22925)

118. 3-hydroxyacyl-CoA dehydrogenase (3-oxooctanoyl-CoA) (HACD3), EC 1.1.1.35
   3-Oxooctanoyl-CoA + H+ + NADH ⇌ (S)-3-Hydroxyoctanoyl-CoA + NAD+  (cytosol)
   Genes: ((ECMP0210172_RS22925 or ECMP0210172_RS14145) and unknown gene) or (ECMP0210172_RS14145 or ECMP0210172_RS22925)

119. 3-hydroxyacyl-CoA dehydratase (3-hydroxyoctanoyl-CoA) (ECOAH3), EC 4.2.1.17
   (S)-3-Hydroxyoctanoyl-CoA ⇌ H2O + trans-Oct-2-enoyl-CoA  (cytosol)
   Genes: ECMP0210172_RS14145 or ECMP0210172_RS22925

120. 3-hydroxyacyl-CoA dehydrogenase (3-oxodecanoyl-CoA) (HACD4), EC 1.1.1.35
   3-Oxodecanoyl-CoA + H+ + NADH ⇌ (S)-3-Hydroxydecanoyl-CoA + NAD+  (cytosol)
   Genes: ((ECMP0210172_RS14145 or ECMP0210172_RS22925) and unknown gene) or (ECMP0210172_RS14145 or ECMP0210172_RS22925)

121. 3-hydroxyacyl-CoA dehydratase (3-hydroxydecanoyl-CoA) (ECOAH4), EC 4.2.1.17
   (S)-3-Hydroxydecanoyl-CoA ⇌ trans-Dec-2-enoyl-CoA + H2O  (cytosol)
   Genes: ECMP0210172_RS14145 or ECMP0210172_RS22925

122. 3-hydroxyacyl-CoA dehydrogenase (3-oxododecanoyl-CoA) (HACD5), EC 1.1.1.35
   3-Oxododecanoyl-CoA + H+ + NADH ⇌ (S)-3-Hydroxydodecanoyl-CoA + NAD+  (cytosol)
   Genes: (unknown gene and (ECMP0210172_RS22925 or ECMP0210172_RS14145)) or (ECMP0210172_RS22925 or ECMP0210172_RS14145)

123. 3-hydroxyacyl-CoA dehydratase (3-hydroxydodecanoyl-CoA) (ECOAH5), EC 4.2.1.17
   (S)-3-Hydroxydodecanoyl-CoA ⇌ trans-Dodec-2-enoyl-CoA + H2O  (cytosol)
   Genes: ECMP0210172_RS14145 or ECMP0210172_RS22925

124. 3-hydroxyacyl-CoA dehydrogenase (3-oxotetradecanoyl-CoA) (HACD6), EC 1.1.1.35
   3-Oxotetradecanoyl-CoA + H+ + NADH ⇌ (S)-3-Hydroxytetradecanoyl-CoA + NAD+  (cytosol)
   Genes: (unknown gene and (ECMP0210172_RS14145 or ECMP0210172_RS22925)) or (ECMP0210172_RS22925 or ECMP0210172_RS14145)

125. 3-hydroxyacyl-CoA dehydratase (3-hydroxytetradecanoyl-CoA) (ECOAH6), EC 4.2.1.17
   (S)-3-Hydroxytetradecanoyl-CoA ⇌ H2O + trans-Tetradec-2-enoyl-CoA  (cytosol)
   Genes: ECMP0210172_RS22925 or ECMP0210172_RS14145

126. 3-hydroxyacyl-CoA dehydrogenase (3-oxohexadecanoyl-CoA) (HACD7), EC 1.1.1.35
   3-oxopalmitoyl-CoA(4-) + H+ + NADH ⇌ (S)-3-Hydroxyhexadecanoyl-CoA + NAD+  (cytosol)
   Genes: ((ECMP0210172_RS14145 or ECMP0210172_RS22925) and unknown gene) or (ECMP0210172_RS14145 or ECMP0210172_RS22925)

127. 3-hydroxyacyl-CoA dehydratase (3-hydroxyhexadecanoyl-CoA) (ECOAH7), EC 4.2.1.17
   (S)-3-Hydroxyhexadecanoyl-CoA ⇌ H2O + trans-Hexadec-2-enoyl-CoA  (cytosol)
   Genes: ECMP0210172_RS22925 or ECMP0210172_RS14145

128. 3-hydroxyadipyl-CoA dehydrogenase (NADH) (HADPCOADH3), EC 1.1.1.35
   (3S)-3-Hydroxyadipyl-CoA + NAD+ → H+ + NADH + 3-Oxoadipyl-CoA  (cytosol)
   Genes: (unknown gene and (ECMP0210172_RS22925 or ECMP0210172_RS14145)) or (ECMP0210172_RS14145 or ECMP0210172_RS22925)

129. Palmitoyl Coenzyme A Hydrolase (RE0578C)
   docosanoylcoa + H2O ⇌ CoA + Behenic acid + H+  (cytosol)
   Genes: ECMP0210172_RS13175 or WP_001465454.1 or ECMP0210172_RS03000

130. Palmitoyl Coenzyme A Hydrolase (RE0579C), EC 3.1.2.2
   H2O + tetracosanoyl-CoA (n-C24:0CoA) ⇌ CoA + H+ + lignocerate  (cytosol)
   Genes: ECMP0210172_RS03000 or WP_001465454.1 or ECMP0210172_RS13175

131. RE3237 (RE3237C)
   H2O + nervonyl coenzyme A ⇌ CoA + H+ + nervonate  (cytosol)
   Genes: ECMP0210172_RS03000 or WP_001465454.1 or ECMP0210172_RS13175

132. RE3238 (RE3238C)
   11-cis-eicosenoyl-CoA + H2O ⇌ Eicosenoic acid + CoA + H+  (cytosol)
   Genes: WP_001465454.1 or ECMP0210172_RS03000 or ECMP0210172_RS13175

133. RE3239 (RE3239C)
   cis-13-docosenoyl-CoA + H2O ⇌ CoA + docosenoic acid (C22:1) + H+  (cytosol)
   Genes: ECMP0210172_RS13175 or ECMP0210172_RS03000 or WP_001465454.1

134. Fatty Acid Synthase Polyunsaturated Fatty Acid Biosynthesis (r1314), EC 2.3.1.85
   3-Oxostearoyl-ACP + H+ + NADPH → 3-Hydroxystearoyl-ACP + NADP+  (cytosol)
   Genes: WP_001404990.1